One subsystem of CfelisWinnie (maureencarey/paradigm), a genome-scale metabolic model of an organism or community that the file does not name: 13 reactions and 5 genes.
The model file names no subsystems; reactions are grouped by the subsystem or pathway that their identifiers have in BiGG, VMH, KEGG or MetaCyc, so a group may be only a fragment of its pathway.

reaction | equation | compartment | EC | gene rule | PMID
Ribose-5-phosphate isomerase | Alpha-D-Ribose 5-phosphate -> D-Ribulose 5-phosphate | cytosol | 5.3.1.6 | CF001300.mRNA-p1 | -
Ribulose 5-Phosphate 3-Epimerase | 2 D-Ribulose 5-phosphate <-> 2 D-Xylulose 5-phosphate | cytosol | - | - | -
Transketolase | D-Erythrose 4-phosphate + D-Xylulose 5-phosphate <-> D-Fructose 6-phosphate + Glyceraldehyde 3-phosphate | cytosol | 2.2.1.1 | - | -
Transketolase | Alpha-D-Ribose 5-phosphate + D-Xylulose 5-phosphate <-> Glyceraldehyde 3-phosphate + Sedoheptulose 7-phosphate | cytosol | 2.2.1.1 | - | -
Transaldolase | Glyceraldehyde 3-phosphate + Sedoheptulose 7-phosphate -> D-Erythrose 4-phosphate + D-Fructose 6-phosphate | cytosol | 2.2.1.2 | - | -
Phosphofructokinase (s7p) | ATP + Sedoheptulose 7-phosphate -> ADP + H+ + Sedoheptulose 1,7-bisphosphate | cytosol | 2.7.1.11 | CF004081.mRNA-p1 | -
Sedoheptulose 1,7-bisphosphate D-glyceraldehyde-3-phosphate-lyase | Sedoheptulose 1,7-bisphosphate -> Dihydroxyacetone phosphate + D-Erythrose 4-phosphate | cytosol | 4.1.2.13 | - | -
Glucose 6-phosphate dehydrogenase | D-Glucose 6-phosphate + NADP+ -> 6-phospho-D-glucono-1,5-lactone + H+ + NADPH | cytosol | 1.1.1.49, 1.1.1.363 | CF003329.mRNA-p1 | -
Phosphogluconate dehydrogenase | 6-Phospho-D-gluconate + NADP+ -> CO2 + NADPH + D-Ribulose 5-phosphate | cytosol | 1.1.1.44, 1.1.1.351 | CF002635.mRNA-p1 | -
Glucose 6 phosphate isomerase | D-Glucose 6-phosphate -> Beta D glucose 6 phosphate | cytosol | 5.1.3.15, 5.3.1.9 | CF002339.mRNA-p1 | -
Beta-D-Glucose-6-phosphate NADP+ 1-oxoreductase | Beta D glucose 6 phosphate + NADP+ -> 6-phospho-D-glucono-1,5-lactone + H+ + NADPH | cytosol | 1.1.1.49, 1.1.1.363 | CF003329.mRNA-p1 | -
Glucose-6-phosphate-1-dehydrogenase (g6p-A) | Alpha-D-glucose 6 phosphate + NADP+ -> 6-phospho-D-glucono-1,5-lactone + H+ + NADPH | cytosol | 1.1.1.49 | - | -
Phosphogluconate Dehydrogenase | 3 6-Phospho-D-gluconate + 3 NADP+ -> 3 CO2 + 3 NADPH + 3 D-Ribulose 5-phosphate | cytosol | - | - | -

Subsystem: Pentose phosphate pathway